Model Exported from COBRA Toolbox (hongzhonglu/yeast_GEM_multi_omics_analysis): Phenylalanine, tyrosine and tryptophan biosynthesis
Organism: Saccharomyces cerevisiae S288C
17 reactions and 13 genes.

- D-erythrose 4-phosphate + H2O + phosphoenolpyruvate → 7-phospho-2-dehydro-3-deoxy-D-arabino-heptonic acid + phosphate in the cytoplasm. 2-deoxy-D-arabino-heptulosonate 7-phosphate synthetase, encoded by ARO3 or ARO4.
- D-erythrose 4-phosphate + H2O + phosphoenolpyruvate → 7-phospho-2-dehydro-3-deoxy-D-arabino-heptonic acid + phosphate in the cytoplasm. 3-deoxy-D-arabino-heptulosonate 7-phosphate synthetase, encoded by ARO4 or ARO3.
- 7-phospho-2-dehydro-3-deoxy-D-arabino-heptonic acid → 3-dehydroquinate + phosphate in the cytoplasm. 3-dehydroquinate synthase, encoded by ARO1.
- 3-dehydroquinate → 3-dehydroshikimate + H2O in the cytoplasm. 3-dehydroquinate dehydratase, encoded by ARO1.
- 3-dehydroshikimate + H+ + NADPH → NADP(+) + shikimate in the cytoplasm. shikimate dehydrogenase, encoded by ARO1.
- NADP(+) + prephenate → 3-(4-hydroxyphenyl)pyruvate + CO2 + NADPH in the cytoplasm. prephenate dehydrogenase (NADP), encoded by TYR1.
- ATP + shikimate → 3-phosphoshikimic acid + ADP + H+ in the cytoplasm. shikimate kinase, encoded by ARO1.
- 3-phosphoshikimic acid + phosphoenolpyruvate → 5-O-(1-carboxyvinyl)-3-phosphoshikimic acid + phosphate in the cytoplasm. 3-phosphoshikimate 1-carboxyvinyltransferase, encoded by ARO1.
- 5-O-(1-carboxyvinyl)-3-phosphoshikimic acid → chorismate + phosphate in the cytoplasm. chorismate synthase, encoded by ARO2.
- chorismate + L-glutamine → anthranilate + H+ + L-glutamate + pyruvate in the cytoplasm. anthranilate synthase, encoded by TRP2 and TRP3.
- anthranilate + PRPP → diphosphate + N-(5-phospho-beta-D-ribosyl)anthranilate in the cytoplasm. anthranilate phosphoribosyltransferase, encoded by TRP4.
- N-(5-phospho-beta-D-ribosyl)anthranilate → 1-(2-carboxyphenylamino)-1-deoxy-D-ribulose 5-phosphate in the cytoplasm. phosphoribosylanthranilate isomerase, encoded by TRP1.
- 1-(2-carboxyphenylamino)-1-deoxy-D-ribulose 5-phosphate + H+ → 1-C-(indol-3-yl)glycerol 3-phosphate + CO2 + H2O in the cytoplasm. indole-3-glycerol-phosphate synthase, encoded by TRP3.
- 1-C-(indol-3-yl)glycerol 3-phosphate + L-serine → glyceraldehyde 3-phosphate + H2O + L-tryptophan in the cytoplasm. tryptophan synthase (indoleglycerol phosphate), encoded by TRP5.
- 2-oxoglutarate + L-phenylalanine ⇌ keto-phenylpyruvate + L-glutamate in the cytoplasm. phenylalanine transaminase, encoded by ARO8. MetaNetX ID curated (PR #220)
- chorismate → prephenate in the cytoplasm. chorismate mutase, encoded by ARO7.
- H+ + prephenate → CO2 + H2O + keto-phenylpyruvate in the cytoplasm. prephenate dehydratase, encoded by PHA2. MetaNetX ID curated (PR #220)

Genes: ARO3, ARO4, ARO1, TRP4, TRP2, TRP3, ARO7, ARO2, ARO8, TRP1, PHA2, TYR1, TRP5